Amino sugar and nucleotide sugar metabolism - Francisella tularensis subsp. holarctica VT68
KEGG pathway ftv00520
Organism: Francisella tularensis subsp. holarctica VT68 (Prokaryotes > Bacteria > other Gammaproteobacteria > Francisella)
The steps and any description are KEGG's general ones. This genome's genes are matched to them by orthology.
Class: Metabolism > Glycan biosynthesis and metabolism

## UDP-MurNAc biosynthesis, Fru-6P => UDP-MurNAc (module M00995, complete in this genome)
(1) D-Fructose 6-phosphate => D-Glucosamine 6-phosphate. L-Glutamine + D-Fructose 6-phosphate <=> L-Glutamate + D-Glucosamine 6-phosphate (R00768, EC 2.6.1.16). Catalysed by glutamine---fructose-6-phosphate transaminase (isomerizing): glmS (CH67_755), CH67_1201.
(2) D-Glucosamine 6-phosphate <=> alpha-D-Glucosamine 1-phosphate. alpha-D-Glucosamine 1-phosphate <=> D-Glucosamine 6-phosphate (R02060, EC 5.4.2.10). Catalysed by phosphoglucosamine mutase: glmM (CH67_50).
(3) alpha-D-Glucosamine 1-phosphate => N-Acetyl-alpha-D-glucosamine 1-phosphate. Acetyl-CoA + alpha-D-Glucosamine 1-phosphate <=> CoA + N-Acetyl-alpha-D-glucosamine 1-phosphate (R05332, EC 2.3.1.157). Catalysed by bifunctional UDP-N-acetylglucosamine pyrophosphorylase / glucosamine-1-phosphate N-acetyltransferase: glmU (CH67_754).
(4) N-Acetyl-alpha-D-glucosamine 1-phosphate => UDP-N-acetyl-alpha-D-glucosamine. UTP + N-Acetyl-alpha-D-glucosamine 1-phosphate <=> Diphosphate + UDP-N-acetyl-alpha-D-glucosamine (R00416, EC 2.7.7.23). Catalysed by bifunctional UDP-N-acetylglucosamine pyrophosphorylase / glucosamine-1-phosphate N-acetyltransferase: glmU.
(5) UDP-N-acetyl-alpha-D-glucosamine => UDP-N-acetyl-3-(1-carboxyvinyl)-D-glucosamine. Phosphoenolpyruvate + UDP-N-acetyl-alpha-D-glucosamine <=> UDP-N-acetyl-3-(1-carboxyvinyl)-D-glucosamine + Orthophosphate (R00660, EC 2.5.1.7). Catalysed by UDP-N-acetylglucosamine 1-carboxyvinyltransferase: CH67_705.
(6) UDP-N-acetyl-3-(1-carboxyvinyl)-D-glucosamine => UDP-N-acetylmuramate. UDP-N-acetylmuramate + NAD+ <=> UDP-N-acetyl-3-(1-carboxyvinyl)-D-glucosamine + NADH + H+ (R03191, EC 1.3.1.98). Catalysed by UDP-N-acetylmuramate dehydrogenase: murB (CH67_704). Alternatively: UDP-N-acetylmuramate + NADP+ <=> UDP-N-acetyl-3-(1-carboxyvinyl)-D-glucosamine + NADPH + H+ (R03192, EC 1.3.1.98). Catalysed by UDP-N-acetylmuramate dehydrogenase: murB.

## UDP-Glc biosynthesis, Glc => UDP-Glc (module M00549, complete in this genome)
(1) alpha-D-Glucose => alpha-D-Glucose 6-phosphate. ATP + alpha-D-Glucose <=> ADP + alpha-D-Glucose 6-phosphate (R01786, EC 2.7.1.2). Catalysed by glucokinase: glk (CH67_694); glucokinase: CH67_1927, CH67_1651.
(2) alpha-D-Glucose 6-phosphate <=> D-Glucose 1-phosphate. D-Glucose 1-phosphate <=> alpha-D-Glucose 6-phosphate (R00959, EC 5.4.2.2). Catalysed by phosphoglucomutase: CH67_785.
(3) D-Glucose 1-phosphate <=> UDP-glucose. UTP + D-Glucose 1-phosphate <=> Diphosphate + UDP-glucose (R00289, EC 2.7.7.9). Catalysed by UTP--glucose-1-phosphate uridylyltransferase: galU (CH67_1737).

## GDP-Man biosynthesis, Fru-6P => GDP-Man (module M01000, complete in this genome)
(1) D-Fructose 6-phosphate <=> D-Mannose 6-phosphate. D-Mannose 6-phosphate <=> D-Fructose 6-phosphate (R00772, EC 5.3.1.8). Catalysed by mannose-6-phosphate isomerase: CH67_672.
(2) D-Mannose 6-phosphate <=> D-Mannose 1-phosphate (R01818, EC 5.4.2.8). Catalysed by phosphomannomutase: CH67_923.
(3) D-Mannose 1-phosphate <=> GDP-mannose. GTP + D-Mannose 1-phosphate <=> Diphosphate + GDP-mannose (R00885, EC 2.7.7.13). Catalysed by mannose-1-phosphate guanylyltransferase: CH67_922.

## UDP-Gal biosynthesis, Gal => UDP-Gal (module M00554, complete in this genome)
(1) alpha-D-Galactose => alpha-D-Galactose 1-phosphate. ATP + alpha-D-Galactose <=> ADP + alpha-D-Galactose 1-phosphate (R01092, EC 2.7.1.6). Catalysed by galactokinase: galK (CH67_1788).
(2) alpha-D-Galactose 1-phosphate <=> UDP-alpha-D-galactose. UDP-glucose + alpha-D-Galactose 1-phosphate <=> D-Glucose 1-phosphate + UDP-alpha-D-galactose (R00955, EC 2.7.7.12). Catalysed by UDPglucose--hexose-1-phosphate uridylyltransferase: galT (CH67_1786).

## Further reactions
* UDP-glucose <=> UDP-alpha-D-galactose (R00291, EC 5.1.3.2). Catalysed by UDP-glucose 4-epimerase: galE (CH67_1828).
* UDP-N-acetyl-alpha-D-glucosamine <=> UDP-N-acetyl-D-galactosamine (R00418, EC 5.1.3.7). Catalysed by UDP-N-acetylglucosamine/UDP-N-acetyl-alpha-D-glucosaminouronate 4-epimerase: CH67_910.
* Chitin => N-Acetyl-D-glucosamine. Chitin + H2O <=> N-Acetyl-D-glucosamine + Chitin (R01206, EC 3.2.1.14). Catalysed by chitinase: CH67_1918, CH67_350.
* N-Acetyl-D-glucosamine 6-phosphate => D-Glucosamine 6-phosphate. N-Acetyl-D-glucosamine 6-phosphate + H2O <=> D-Glucosamine 6-phosphate + Acetate (R02059, EC 3.5.1.25). Catalysed by N-acetylglucosamine-6-phosphate deacetylase: nagA (CH67_1116).
* Chitin => Chitobiose. Chitin + H2O <=> Chitobiose + Chitin (R02334, EC 3.2.1.14). Catalysed by chitinase: CH67_1918, CH67_350.
* Chitobiose => N-Acetyl-D-glucosamine. Chitobiose + H2O <=> 2 N-Acetyl-D-glucosamine (R00022, EC 3.2.1.52). Catalysed by beta-N-acetylhexosaminidase: CH67_853, CH67_1657.
* N-Acetylmuramic acid 6-phosphate <=> N-Acetyl-D-glucosamine 6-phosphate. (R)-Lactate + N-Acetyl-D-glucosamine 6-phosphate <=> N-Acetylmuramic acid 6-phosphate + H2O (R08555, EC 4.2.1.126). Catalysed by N-acetylmuramic acid 6-phosphate etherase: murQ (CH67_582).
* alpha-D-Glucose 6-phosphate <=> beta-D-Fructose 6-phosphate (R02740, EC 5.3.1.9). Catalysed by glucose-6-phosphate isomerase: pgi (CH67_1872).
* alpha-D-Glucose 6-phosphate <=> D-Fructose 6-phosphate (R13199, EC 5.3.1.9). Catalysed by glucose-6-phosphate isomerase: pgi.
* D-Glucose 1-phosphate <=> ADP-glucose. ATP + D-Glucose 1-phosphate <=> Diphosphate + ADP-glucose (R00948, EC 2.7.7.27). Catalysed by glucose-1-phosphate adenylyltransferase: glgC (CH67_786).
* D-Fructose => D-Fructose 6-phosphate. ATP + D-Fructose <=> ADP + D-Fructose 6-phosphate (R00760, EC 2.7.1.4). Catalysed by fructokinase: CH67_1889.

## Other genes on the map
* CH67_909: nucleotide sugar dehydrogenase family protein [K02474; EC 1.1.1.136, 1.1.1.-]
* CH67_905: 3-beta hydroxysteroid dehydrogenase/isomerase family protein [K15912; EC 4.2.1.135]

## Modules complete in this genome
* UDP-Glc biosynthesis, Glc => UDP-Glc (M00549)
* UDP-Gal biosynthesis, Gal => UDP-Gal (M00554)
* UDP-GlcNAc biosynthesis, prokaryotes, Fru-6P => UDP-GlcNAc (M00909)
* UDP-MurNAc biosynthesis, Fru-6P => UDP-MurNAc (M00995)
* GDP-Man biosynthesis, Fru-6P => GDP-Man (M01000)
